One subsystem of AGORA2 Ruminococcaceae nov ERR1022311, a genome-scale metabolic model of Ruminococcaceae nov ERR1022311, version 2.01: 3 reactions and 2 genes.

1. Dimethylallyltranstransferase, EC 2.5.1.1
   Dimethylallyl diphosphate + Isopentenyl diphosphate -> Geranyl diphosphate + Diphosphate  (cytosol)
   Genes: unknown genes and ERR1022311.contigs.RAST.CDS.815 and unknown gene

2. Geranyltranstransferase, EC 2.5.1.10
   Geranyl diphosphate + Isopentenyl diphosphate -> Farnesyl diphosphate + Diphosphate  (cytosol)
   Genes: ERR1022311.contigs.RAST.CDS.815 and unknown genes

3. Farnesyltranstransferase (Trans, Trans, Cis-Geranylgeranyl Diphosphate-Generating), EC 2.5.1.-
   Farnesyl diphosphate + Isopentenyl diphosphate -> Diphosphate + trans,trans,cis-Geranylgeranyl diphosphate  (cytosol)
   Genes: ERR1022311.contigs.RAST.CDS.1596

Subsystem: Cholesterol metabolism